Sesquiterpenoid and triterpenoid biosynthesis - Planctomyces sp. SH-PL14
KEGG pathway pls00909
Organism: Planctomyces sp. SH-PL14 (Prokaryotes > Bacteria > Planctomycetota > Planctomyces)
The steps and any description are KEGG's general ones. This genome's genes are matched to them by orthology.
Class: Metabolism > Metabolism of terpenoids and polyketides

Sesquiterpenoids (C15 terpenoids) are a group of terpenoids consisting of three isoprene units. They are derive from farnesyl diphosphate (FPP) and can be cyclized to produce various skeletal structures. Sesquiterpenoid biosynthesis begins with the loss of diphosphate from FPP under the action of sesquiterpene synthesis enzymes, generating an allylic cation that is highly susceptible to intramolecular attacks. Cyclization of the farnesyl cation may take place onto either of the remaining double bonds with the result that 6-, 10-, or 11-membered rings may be formed. Many sesquiterpenoids have been isolated from plants, fungi, marine organisms, and Streptomyces species. This map shows a few examples of acyclic and cyclic sesquiterpenoids.

Reactions
Squalene <=> Diploptene (R07322, EC 5.4.99.17). Catalysed by squalene-hopene/tetraprenyl-beta-curcumene cyclase: shc_2 (VT03_26490), VT03_09805, VT03_01505, shc_3 (VT03_32785).
Squalene => Diplopterol. Squalene + H2O <=> Diplopterol (R07323, EC 4.2.1.129). Catalysed by squalene-hopene/tetraprenyl-beta-curcumene cyclase: shc_2, VT03_09805, VT03_01505, shc_3.
